Proline Synthesis in Francisella tularensis subsp. tularensis SCHU S4
Subsystem of Francisella tularensis subsp. tularensis Schu 4 SEED model (ModelSEED/ProjectNotebooks), a genome-scale metabolic model of Francisella tularensis subsp. tularensis SCHU S4. It holds 3 reactions and 2 genes.

1. L-Proline:NAD+ 5-oxidoreductase (rxn00929), EC 1.5.1.2
   NAD + L-Proline <=> NADH + H+ + 1-Pyrroline-5-carboxylate  (cytosol)
   Genes: peg.1100

2. L-Proline:NADP+ 5-oxidoreductase (rxn00931), EC 1.5.1.2
   NADP + L-Proline <=> NADPH + H+ + 1-Pyrroline-5-carboxylate  (cytosol)
   Genes: peg.1100

3. L-Glutamate:NADP+ oxidoreductase (deaminating) (rxn00184), EC 1.4.1.3
   H2O + NADP + L-Glutamate <=> NADPH + NH3 + 2-Oxoglutarate + H+  (cytosol)
   Genes: peg.927